TCA Cycle in Acinetobacter baumannii ATCC 17978
Subsystem of Acinetobacter baumannii ATCC 17978 SEED model (ModelSEED/ProjectNotebooks), a genome-scale metabolic model of Acinetobacter baumannii ATCC 17978. It holds 14 reactions and 19 genes.

1. (S)-malate:NAD+ oxidoreductase, EC 1.1.1.37
   NAD + L-Malate <=> NADH + Oxaloacetate + H+  (cytosol)
   Genes: peg.3130

2. Citrate oxaloacetate-lyase ((pro-3S)-CH2COO- -> acetyl-CoA), EC 2.3.3.1
   H2O + Acetyl-CoA + Oxaloacetate => CoA + H+ + Citrate  (cytosol)
   Genes: peg.2816

3. citrate hydro-lyase, EC 4.2.1.3
   Citrate <=> Isocitrate  (cytosol)
   Genes: (peg.2237 and peg.2238 and peg.2239) or peg.558

4. Isocitrate:NADP+ oxidoreductase (decarboxylating), EC 1.1.1.42
   NADP + Isocitrate <=> NADPH + H+ + Oxalosuccinate  (cytosol)
   Genes: peg.2580 and peg.2582

5. Oxalosuccinate:NADP+ oxidoreductase (decarboxylating), EC 1.1.1.42
   H+ + Oxalosuccinate => CO2 + 2-Oxoglutarate  (cytosol)
   Genes: peg.2580 and peg.2582

6. 2-Oxoglutarate:Thiamin diphosphate 2-oxidoreductase(decarboxylating, EC 1.2.4.2
   2-Oxoglutarate + TPP + H+ => CO2 + 3-Carboxy-1-hydroxypropyl-ThPP  (cytosol)
   Genes: peg.2821

7. 3-Carboxy-1-hydroxypropyl-ThPP:lipoamde, EC 1.2.4.2
   Lipoamide + 3-Carboxy-1-hydroxypropyl-ThPP <=> TPP + S-Succinyldihydrolipoamide  (cytosol)
   Genes: peg.2821

8. succinyl-CoA:enzyme N6-(dihydrolipoyl)lysine S-succinyltransferase, EC 2.3.1.61
   Succinyl-CoA + Dihydrolipoamide <=> CoA + S-Succinyldihydrolipoamide  (cytosol)
   Genes: peg.2822

9. isocitrate hydro-lyase, EC 4.2.1.3
   Isocitrate <=> H2O + cis-Aconitate  (cytosol)
   Genes: peg.2237 and peg.2238 and peg.2239

10. citrate hydro-lyase, EC 4.2.1.3
   Citrate <=> H2O + cis-Aconitate  (cytosol)
   Genes: peg.2237 and peg.2238 and peg.2239

11. (S)-Malate:(acceptor) oxidoreductase, EC 1.1.99.16
   FAD + L-Malate <=> Oxaloacetate + FADH2  (cytosol)
   Genes: peg.947

12. (S)-Malate hydro-lyase, EC 4.2.1.2
   L-Malate <=> H2O + Fumarate  (cytosol)
   Genes: peg.2075 or peg.480

13. Succinate:CoA ligase (ADP-forming), EC 6.2.1.5
   ATP + CoA + Succinate <=> ADP + Phosphate + Succinyl-CoA  (cytosol)
   Genes: peg.2824 and peg.2825

14. Dihydrolipoamide:NAD+ oxidoreductase, EC 1.8.1.4
   NAD + Dihydrolipoamide <=> NADH + H+ + Lipoamide  (cytosol)
   Genes: (peg.1786 and peg.1787) or peg.2823 or peg.3064

Genes: peg.2580, peg.2582, peg.2237, peg.2238, peg.2239, peg.558, peg.3130, peg.2075, peg.480, peg.2816, peg.2824, peg.2825, peg.1786, peg.1787, peg.2823, peg.3064, peg.947, peg.2822, peg.2821